A KEGG organism pathway
Organism: Escherichia coli O45:K1:H7 S88 (ExPEC) (Prokaryotes > Bacteria > Enterobacteria > Escherichia)
Genes are placed on KEGG's reference pathway by orthology. The organism may not use every step.

[Reaction sequence 1]
1. beta-D-Glucose 6-phosphate => D-Glucono-1,5-lactone 6-phosphate. beta-D-Glucose 6-phosphate + NADP+ <=> D-Glucono-1,5-lactone 6-phosphate + NADPH + H+ (R02736, EC 1.1.1.363, 1.1.1.49). Catalysed by glucose-6-phosphate 1-dehydrogenase: zwf (ECS88_1909). Alternatively: beta-D-Glucose 6-phosphate + NAD+ <=> D-Glucono-1,5-lactone 6-phosphate + NADH + H+ (R10907, EC 1.1.1.363). Catalysed by glucose-6-phosphate 1-dehydrogenase: zwf.
2. D-Glucono-1,5-lactone 6-phosphate => 6-Phospho-D-gluconate. D-Glucono-1,5-lactone 6-phosphate + H2O <=> 6-Phospho-D-gluconate (R02035, EC 3.1.1.31). Catalysed by 6-phosphogluconolactonase: pgl (ECS88_0783).
3. 6-Phospho-D-gluconate => D-Ribulose 5-phosphate. 6-Phospho-D-gluconate + NADP+ <=> D-Ribulose 5-phosphate + CO2 + NADPH + H+ (R01528, EC 1.1.1.44). Catalysed by 6-phosphogluconate dehydrogenase: gnd (ECS88_2128). Alternatively: 6-Phospho-D-gluconate + NAD+ <=> D-Ribulose 5-phosphate + CO2 + NADH + H+ (R10221, EC 1.1.1.343). Catalysed by 6-phosphogluconate dehydrogenase: gnd.
4. D-Ribulose 5-phosphate <=> D-Xylulose 5-phosphate (R01529, EC 5.1.3.1). Catalysed by ribulose-phosphate 3-epimerase: rpe (ECS88_3771).
5. From the product of step 3: D-Ribulose 5-phosphate <=> D-Ribose 5-phosphate. D-Ribose 5-phosphate <=> D-Ribulose 5-phosphate (R01056, EC 5.3.1.6). Catalysed by ribose 5-phosphate isomerase A: rpiA (ECS88_3193); ribose 5-phosphate isomerase B: rpiB (ECS88_4591).
6. D-Ribose 5-phosphate + D-Xylulose 5-phosphate <=> Sedoheptulose 7-phosphate + D-Glyceraldehyde 3-phosphate. Sedoheptulose 7-phosphate + D-Glyceraldehyde 3-phosphate <=> D-Ribose 5-phosphate + D-Xylulose 5-phosphate (R01641, EC 2.2.1.1). Catalysed by transketolase: tktA (ECS88_3217), tktB (ECS88_2644), ECS88_4264.
7. Sedoheptulose 7-phosphate + D-Glyceraldehyde 3-phosphate <=> D-Erythrose 4-phosphate + D-Fructose 6-phosphate (R08575, EC 2.2.1.2). Catalysed by transaldolase: talB (ECS88_0009), talA (ECS88_2643).
8. D-Erythrose 4-phosphate + D-Xylulose 5-phosphate <=> D-Fructose 6-phosphate + D-Glyceraldehyde 3-phosphate. D-Fructose 6-phosphate + D-Glyceraldehyde 3-phosphate <=> D-Erythrose 4-phosphate + D-Xylulose 5-phosphate (R01067, EC 2.2.1.1). Catalysed by transketolase: tktA, tktB, ECS88_4264.
9. D-Fructose 6-phosphate <=> alpha-D-Glucose 6-phosphate. alpha-D-Glucose 6-phosphate <=> D-Fructose 6-phosphate (R13199, EC 5.3.1.9). Catalysed by glucose-6-phosphate isomerase: pgi (ECS88_4498).
10. alpha-D-Glucose 6-phosphate <=> beta-D-Glucose 6-phosphate (R02739, EC 5.3.1.9). Catalysed by glucose-6-phosphate isomerase: pgi.

[Reaction sequence 2]
1. beta-D-Glucose 6-phosphate => D-Glucono-1,5-lactone 6-phosphate. Reaction R02736 (zwf), as in step 1 of reaction sequence 1.
2. D-Glucono-1,5-lactone 6-phosphate => 6-Phospho-D-gluconate. Reaction R02035 (pgl), as in step 2 of reaction sequence 1.
3. 6-Phospho-D-gluconate => 2-Dehydro-3-deoxy-6-phospho-D-gluconate. 6-Phospho-D-gluconate <=> 2-Dehydro-3-deoxy-6-phospho-D-gluconate + H2O (R02036, EC 4.2.1.12). Catalysed by phosphogluconate dehydratase: edd (ECS88_1907).
4. 2-Dehydro-3-deoxy-6-phospho-D-gluconate <=> D-Glyceraldehyde 3-phosphate + Pyruvate (R05605, EC 4.1.2.14). Catalysed by 2-dehydro-3-deoxyphosphogluconate aldolase / (4S)-4-hydroxy-2-oxoglutarate aldolase: eda (ECS88_1906).

[Reaction sequence 3 (genes listed for only part of it)]
1. D-Ribulose 5-phosphate + Formaldehyde <=> D-arabino-Hex-3-ulose 6-phosphate. Reaction R05338. No gene is listed for this step.
2. D-arabino-Hex-3-ulose 6-phosphate <=> D-Fructose 6-phosphate (R05339, EC 5.3.1.27). Catalysed by 6-phospho-3-hexuloisomerase: conserved hypothetical protein (ECS88_4262).
3. D-Fructose 6-phosphate => D-Fructose 1,6-bisphosphate. ATP + D-Fructose 6-phosphate <=> ADP + D-Fructose 1,6-bisphosphate (R00756, EC 2.7.1.11). Catalysed by 6-phosphofructokinase 1: pfkA (ECS88_4366); 6-phosphofructokinase 2: pfkB (ECS88_1775).
4. D-Fructose 1,6-bisphosphate <=> D-Glyceraldehyde 3-phosphate. D-Fructose 1,6-bisphosphate <=> Glycerone phosphate + D-Glyceraldehyde 3-phosphate (R01068, EC 4.1.2.13). Catalysed by fructose-bisphosphate aldolase, class II: fbaA (ECS88_3201), ECS88_4074, ECS88_4075; fructose-bisphosphate aldolase, class I: fbaB (ECS88_2239).

[Further reactions]
  D-Ribose 5-phosphate <=> 5-Phospho-alpha-D-ribose 1-diphosphate. ATP + D-Ribose 5-phosphate <=> AMP + 5-Phospho-alpha-D-ribose 1-diphosphate (R01049, EC 2.7.6.1). Catalysed by ribose-phosphate pyrophosphokinase: prsA (ECS88_1275).
  2-Dehydro-3-deoxy-D-gluconate => 2-Dehydro-3-deoxy-6-phospho-D-gluconate. ATP + 2-Dehydro-3-deoxy-D-gluconate <=> ADP + 2-Dehydro-3-deoxy-6-phospho-D-gluconate (R01541, EC 2.7.1.45). Catalysed by 2-dehydro-3-deoxygluconokinase: kdgK (ECS88_3940).
  D-Fructose 1,6-bisphosphate => D-Fructose 6-phosphate. D-Fructose 1,6-bisphosphate + H2O <=> D-Fructose 6-phosphate + Orthophosphate (R00762, EC 3.1.3.11). Catalysed by fructose-1,6-bisphosphatase II: glpX (ECS88_4375); fructose-1,6-bisphosphatase I: fbp (ECS88_4822).
  alpha-D-Glucose 6-phosphate <=> beta-D-Fructose 6-phosphate (R02740, EC 5.3.1.9). Catalysed by glucose-6-phosphate isomerase: pgi.
  D-Gluconic acid => 6-Phospho-D-gluconate. ATP + D-Gluconic acid <=> ADP + 6-Phospho-D-gluconate (R01737, EC 2.7.1.12). Catalysed by gluconokinase: gntK (ECS88_3834).
  D-Gluconic acid <=> 2-Keto-D-gluconic acid. D-Gluconic acid + NADP+ <=> 2-Keto-D-gluconic acid + NADPH + H+ (R01739, EC 1.1.1.215). Catalysed by glyoxylate/hydroxypyruvate/2-ketogluconate reductase: tiaE (ECS88_3972).
  D-Ribose <=> D-Ribose 5-phosphate. ATP + D-Ribose <=> ADP + D-Ribose 5-phosphate (R01051, EC 2.7.1.15). Catalysed by ribokinase: rbsK (ECS88_4174).
  alpha-D-Ribose 1-phosphate <=> D-Ribose 5-phosphate (R01057, EC 5.4.2.2, 5.4.2.7). Catalysed by phosphoglucomutase: pgm (ECS88_0725); phosphopentomutase: deoB (ECS88_5064), yhfW (ECS88_3765).
  2-Deoxy-D-ribose 1-phosphate <=> 2-Deoxy-D-ribose 5-phosphate (R02749, EC 5.4.2.7). Catalysed by phosphopentomutase: deoB, yhfW.
  2-Deoxy-D-ribose 5-phosphate <=> D-Glyceraldehyde 3-phosphate. 2-Deoxy-D-ribose 5-phosphate <=> D-Glyceraldehyde 3-phosphate + Acetaldehyde (R01066, EC 4.1.2.4). Catalysed by deoxyribose-phosphate aldolase: deoC (ECS88_5062).
  Deoxyribose <=> 2-Deoxy-D-ribose 5-phosphate. 2-Deoxy-D-ribose 5-phosphate + ADP <=> Deoxyribose + ATP (R02750, EC 2.7.1.15). Catalysed by ribokinase: rbsK.
  D-Glucose => D-Glucono-1,5-lactone. D-Glucose + Ubiquinone <=> D-Glucono-1,5-lactone + Ubiquinol (R06620, EC 1.1.5.2). Catalysed by quinoprotein glucose dehydrogenase: gcd (ECS88_0133).
  D-Ribose 1,5-bisphosphate => 5-Phospho-alpha-D-ribose 1-diphosphate. D-Ribose 1,5-bisphosphate + ATP <=> 5-Phospho-alpha-D-ribose 1-diphosphate + ADP (R06836, EC 2.7.4.23). Catalysed by ribose 1,5-bisphosphokinase: phnN (ECS88_4595).
  2-Amino-2-deoxy-D-gluconate => D-Glucosaminate-6-phosphate. 2-Amino-2-deoxy-D-gluconate + Protein N(pi)-phospho-L-histidine <=> D-Glucosaminate-6-phosphate + Protein histidine (R10407, EC 2.7.1.203). Catalysed by D-glucosaminate PTS system EIIA component: ECS88_3858; D-glucosaminate PTS system EIIB component: ECS88_3859; D-glucosaminate PTS system EIIC component: ECS88_3860; D-glucosaminate PTS system EIID component: ECS88_3861.

The pathway described above: Pentose phosphate pathway - Escherichia coli O45:K1:H7 S88 (ExPEC)
KEGG pathway ecz00030
Class: Metabolism > Carbohydrate metabolism

[Modules complete in this genome]
  Glucuronate degradation, glucuronate => pyruvate + glyceraldehyde-3P (M00061)
  Pentose phosphate pathway (Pentose phosphate cycle) (M00004)
  PRPP biosynthesis, ribose-5P => PRPP (M00005)
  Pentose phosphate pathway, oxidative phase, glucose-6P => ribulose-5P (M00006)
  Pentose phosphate pathway, non-oxidative phase, fructose-6P => ribose-5P (M00007)
  Entner-Doudoroff pathway, glucose-6P => glyceraldehyde-3P + pyruvate (M00008)
  Galacturonate degradation, bacteria, galacturonate => pyruvate + glyceraldehyde-3P (M00631)
